Naphthalene degradation in Lactobacillus gasseri
Subsystem of Lactobacillus gasseri strain 505 (Tjmoutinho/Lactobacillus), a genome-scale metabolic model of Lactobacillus gasseri. It holds 7 reactions and 3 genes.
The model file names no subsystems; reactions are grouped by the subsystem or pathway that their identifiers have in BiGG, VMH, KEGG or MetaCyc, so a group may be only a fragment of its pathway.

reaction | equation | compartment | EC | gene rule | PMID
rxn04723_c: rxn04723 | H2O + NAD + 3-Methylsalicylaldehyde <-> NADH + 2 H+ + 3-Methylsalicylate | cytosol | 1.2.1.- | 1596__SBML_DOT&SBML_DOT__peg_._1710 | -
rxn04736_c: (2-naphthyl)methanol:NAD+ oxidoreductase | NAD + (2-Naphthyl)methanol <-> NADH + H+ + 2-Naphthaldehyde | cytosol | 1.1.1.1 | 1596__SBML_DOT&SBML_DOT__peg_._2031 or 1596__SBML_DOT&SBML_DOT__peg_._943 | -
rxn04737_c: rxn04737 | H2O + NAD + 2-Naphthaldehyde <-> NADH + 2 H+ + 2-Naphthoic acid | cytosol | 1.2.1.- | 1596__SBML_DOT&SBML_DOT__peg_._1710 | -
rxn02107_c: salicylaldehyde:NAD+ oxidoreductase | H2O + NAD + Salicylaldehyde <-> NADH + 2 H+ + SALC | cytosol | 1.2.1.-, 1.2.1.65 | 1596__SBML_DOT&SBML_DOT__peg_._1710 | -
rxn04726_c: 1-hydroxymethylnaphthalene:NAD+ oxidoreductase | NAD + 1-Naphthalenemethanol <-> NADH + H+ + 1-Naphthaldehyde | cytosol | 1.1.1.1 | 1596__SBML_DOT&SBML_DOT__peg_._2031 or 1596__SBML_DOT&SBML_DOT__peg_._943 | -
rxn04727_c: rxn04727 | H2O + NAD + 1-Naphthaldehyde <-> NADH + 2 H+ + 1-Naphthoic acid | cytosol | 1.2.1.- | 1596__SBML_DOT&SBML_DOT__peg_._1710 | -
rxn04744_c: rxn04744 | H2O + NAD + 4-Hydroxymethylsalicylaldehyde <-> NADH + 2 H+ + 4-Hydroxymethylsalicylate | cytosol | 1.2.1.- | 1596__SBML_DOT&SBML_DOT__peg_._1710 | -

Genes: 1596__SBML_DOT&SBML_DOT__peg_._1710, 1596__SBML_DOT&SBML_DOT__peg_._2031, 1596__SBML_DOT&SBML_DOT__peg_._943